Pathway: Citrate cycle (TCA cycle) - Mycobacterium leprae Br4923
KEGG pathway mlb00020
Organism: Mycobacterium leprae Br4923 (Prokaryotes > Bacteria > Actinomycetota > Mycobacterium)
Derived from the reference map by orthology, which does not show that the pathway is active here.
Only part of this genome's gene assignments is listed here.
Class: Metabolism > Carbohydrate metabolism

## Citrate cycle (TCA cycle, Krebs cycle) (module M00009, complete in this genome)
1) Acetyl-CoA + Oxaloacetate <=> Citrate. Citrate + CoA <=> Acetyl-CoA + H2O + Oxaloacetate (R00351, EC 2.3.3.1). Catalysed by citrate synthase: gltA2 (MLBr02130).
2) Citrate <=> Isocitrate. Citrate <=> cis-Aconitate + H2O (R01325, EC 4.2.1.3). Catalysed by aconitate hydratase A / 2-methylisocitrate dehydratase: acn (MLBr01814). Then: Isocitrate <=> cis-Aconitate + H2O (R01900, EC 4.2.1.3). Catalysed by aconitate hydratase A / 2-methylisocitrate dehydratase: acn. Alternatively: Citrate <=> Isocitrate (R01324, EC 4.2.1.3). Catalysed by aconitate hydratase A / 2-methylisocitrate dehydratase: acn.
3) Isocitrate => 2-Oxoglutarate. Isocitrate + NADP+ <=> Oxalosuccinate + NADPH + H+ (R01899, EC 1.1.1.42). Catalysed by isocitrate dehydrogenase: icd2 (MLBr02672). Then: Oxalosuccinate <=> 2-Oxoglutarate + CO2 (R00268, EC 1.1.1.42). Catalysed by isocitrate dehydrogenase: icd2. Alternatively: Isocitrate + NADP+ <=> 2-Oxoglutarate + CO2 + NADPH + H+ (R00267, EC 1.1.1.42). Catalysed by isocitrate dehydrogenase: icd2.
4) 2-Oxoglutarate + Enzyme N6-(lipoyl)lysine => [Dihydrolipoyllysine-residue succinyltransferase] S-succinyldihydrolipoyllysine. 2-Oxoglutarate + Thiamin diphosphate <=> 3-Carboxy-1-hydroxypropyl-ThPP + CO2 (R00621, EC 1.2.4.2). Catalysed by multifunctional 2-oxoglutarate metabolism enzyme: odhA (MLBr01095). Then: 3-Carboxy-1-hydroxypropyl-ThPP + Enzyme N6-(lipoyl)lysine <=> [Dihydrolipoyllysine-residue succinyltransferase] S-succinyldihydrolipoyllysine + Thiamin diphosphate (R03316, EC 1.2.4.2). Catalysed by multifunctional 2-oxoglutarate metabolism enzyme: odhA. Alternatively: 2-Oxoglutarate + Enzyme N6-(lipoyl)lysine <=> [Dihydrolipoyllysine-residue succinyltransferase] S-succinyldihydrolipoyllysine + CO2 (R01700, EC 1.2.4.2). Catalysed by multifunctional 2-oxoglutarate metabolism enzyme: odhA.
5) [Dihydrolipoyllysine-residue succinyltransferase] S-succinyldihydrolipoyllysine <=> Succinyl-CoA + Enzyme N6-(dihydrolipoyl)lysine. Succinyl-CoA + Enzyme N6-(dihydrolipoyl)lysine <=> CoA + [Dihydrolipoyllysine-residue succinyltransferase] S-succinyldihydrolipoyllysine (R02570, EC 2.3.1.61). Catalysed by multifunctional 2-oxoglutarate metabolism enzyme: odhA.
6) Enzyme N6-(dihydrolipoyl)lysine <=> Enzyme N6-(lipoyl)lysine. Enzyme N6-(dihydrolipoyl)lysine + NAD+ <=> Enzyme N6-(lipoyl)lysine + NADH + H+ (R07618, EC 1.8.1.4). Catalysed by dihydrolipoyl dehydrogenase: lpd (MLBr02387).
7) Succinyl-CoA <=> Succinate. ATP + Succinate + CoA <=> ADP + Orthophosphate + Succinyl-CoA (R00405, EC 6.2.1.5). Catalysed by succinyl-CoA synthetase alpha subunit: sucD (MLBr00156); succinyl-CoA synthetase beta subunit: sucC (MLBr00155).
8) Succinate <=> Fumarate. Quinone + Succinate <=> Hydroquinone + Fumarate (R02164, EC 1.3.5.1). Catalysed by succinate dehydrogenase flavoprotein subunit: sdhA (MLBr00697); succinate dehydrogenase iron-sulfur subunit: sdhB (MLBr00696); succinate dehydrogenase cytochrome b subunit: sdhC (MLBr00699); succinate dehydrogenase membrane anchor subunit: sdhD (MLBr00698).
9) Fumarate <=> (S)-Malate. (S)-Malate <=> Fumarate + H2O (R01082, EC 4.2.1.2). Catalysed by fumarate hydratase, class II: fum (MLBr01947).
10) (S)-Malate <=> Oxaloacetate. (S)-Malate + NAD+ <=> Oxaloacetate + NADH + H+ (R00342, EC 1.1.1.37). Catalysed by malate dehydrogenase: mdh (MLBr01091).

## Pyruvate oxidation, pyruvate => acetyl-CoA (module M00307, complete in this genome)
1) Pyruvate + Thiamin diphosphate => 2-(alpha-Hydroxyethyl)thiamine diphosphate. Pyruvate + Thiamin diphosphate <=> 2-(alpha-Hydroxyethyl)thiamine diphosphate + CO2 (R00014, EC 1.2.4.1). Catalysed by pyruvate dehydrogenase E1 component: aceE (MLBr01651).
2) 2-(alpha-Hydroxyethyl)thiamine diphosphate + Enzyme N6-(lipoyl)lysine <=> [Dihydrolipoyllysine-residue acetyltransferase] S-acetyldihydrolipoyllysine + Thiamin diphosphate (R03270, EC 1.2.4.1). Catalysed by pyruvate dehydrogenase E1 component: aceE.
3) [Dihydrolipoyllysine-residue acetyltransferase] S-acetyldihydrolipoyllysine <=> Acetyl-CoA + Enzyme N6-(dihydrolipoyl)lysine. Acetyl-CoA + Enzyme N6-(dihydrolipoyl)lysine <=> CoA + [Dihydrolipoyllysine-residue acetyltransferase] S-acetyldihydrolipoyllysine (R02569, EC 2.3.1.12). Catalysed by pyruvate dehydrogenase E2 component (dihydrolipoyllysine-residue acetyltransferase): MLBr00861.
Alternative to steps 1-3: Pyruvate => Acetyl-CoA. Pyruvate + CoA + NAD+ <=> Acetyl-CoA + CO2 + NADH + H+ (R00209, EC 1.2.1.104). Catalysed by pyruvate dehydrogenase E1 component: aceE; dihydrolipoyl dehydrogenase: lpd; pyruvate dehydrogenase E2 component (dihydrolipoyllysine-residue acetyltransferase): MLBr00861.
4) Enzyme N6-(dihydrolipoyl)lysine <=> Enzyme N6-(lipoyl)lysine. Reaction R07618 (lpd), as in step 6 of module M00009.

## Further reactions
Oxaloacetate => Phosphoenolpyruvate. GTP + Oxaloacetate <=> GDP + Phosphoenolpyruvate + CO2 (R00431, EC 4.1.1.32). Catalysed by phosphoenolpyruvate carboxykinase (GTP): pckA (MLBr02624).
Oxaloacetate => Phosphoenolpyruvate. ITP + Oxaloacetate <=> IDP + Phosphoenolpyruvate + CO2 (R00726, EC 4.1.1.32). Catalysed by phosphoenolpyruvate carboxykinase (GTP): pckA.

## Modules complete in this genome
Citrate cycle, first carbon oxidation, oxaloacetate => 2-oxoglutarate (M00010)
Citrate cycle, second carbon oxidation, 2-oxoglutarate => oxaloacetate (M00011)
Gluconeogenesis, oxaloacetate => fructose-6P (M00003)
Citrate cycle (TCA cycle, Krebs cycle) (M00009)
Pyruvate oxidation, pyruvate => acetyl-CoA (M00307)
